34105.52 (emmamglass/Bacterial_Pathogens_GENRE_Database): Pantothenate and CoA biosynthesis
Organism: Streptobacillus moniliformis
9 reactions and 7 genes.
The model file names no subsystems; reactions are grouped by the subsystem or pathway that their identifiers have in BiGG, VMH, KEGG or MetaCyc, so a group may be only a fragment of its pathway.
The model names genes by KEGG entries, such as smf:Smon_0238. These are probably homologs, not this organism's own genes.

reaction | equation | compartment | EC | gene rule | PMID
ATP:pantothenate 4'-phosphotransferase | Pantetheine + ATP <=> Phosphopantetheine + ADP + H+ | cytosol | 2.7.1.33, 2.7.1.34 | smf:Smon_0238 | -
Pantetheine-Phosphate Adenylyltransferase | ATP + Phosphopantetheine => PPi + Dephospho-CoA | cytosol | 2.7.7.3 | smf:Smon_0777 | -
Dephospho-Coa Kinase | Dephospho-CoA + ATP => ADP + CoA + H+ | cytosol | 2.7.1.24 | smf:Smon_0274 | -
ATP:pantothenate 4'-phosphotransferase | PAN + ATP <=> ADP + H+ + 4-phosphopantothenate | cytosol | 2.7.1.33 | smf:Smon_0238 | -
(R)-4'-Phosphopantothenate:L-Cysteine Ligase | 4-phosphopantothenate + CTP + L-Cysteine => CMP + PPi + 2 H+ + (R)-4'-Phosphopantothenoyl-L-cysteine | cytosol | 6.3.2.5 | smf:Smon_0732 | -
N-[(R)-4'-Phosphopantothenoyl]-L-cysteine carboxy-lyase | (R)-4'-Phosphopantothenoyl-L-cysteine + H+ => Phosphopantetheine + CO2 | cytosol | 4.1.1.36 | smf:Smon_0732 | -
ATP:pantothenate 4'-phosphotransferase | N-Pantothenoylcysteine + ATP <=> ADP + H+ + (R)-4'-Phosphopantothenoyl-L-cysteine | cytosol | 2.7.1.33 | smf:Smon_0238 | -
(R)-Pantoate:NADP+ 2-oxidoreductase | Pantoate + NADP <=> 2-Dehydropantoate + NADPH + H+ | cytosol | 1.1.1.169 | sdz:Asd1617_00381 or smf:Smon_1285 | -
CoA:apo-[acyl-carrier-protein] pantetheinephosphotransferase | apo-ACP + CoA <=> Adenosine 3-5-bisphosphate + ACP | cytosol | 2.7.8.-, 2.7.8.7 | smf:Smon_0568 | -

Genes: smf:Smon_0732, smf:Smon_0238, sdz:Asd1617_00381, smf:Smon_1285, smf:Smon_0274, smf:Smon_0777, smf:Smon_0568